Cardiolipin Biosynthesis CL(18:0/22:6(4Z,7Z,10Z,13Z,16Z,19Z)/22:6(4Z,7Z,10Z,13Z,16Z,19Z)/22:5(7Z,10Z,13Z,16Z,19Z)) (SMP0028414, PW029291)

Organism: Homo sapiens
Category: Metabolic

Summary
Cardiolipin (CL) is an important component of the inner mitochondrial membrane where it constitutes about 20% of the total lipid composition. It is essential for the optimal function of numerous enzymes that are involved in mitochondrial energy metabolism. (Wikipedia) Cardiolipin biosynthesis occurs mainly in the mitochondria, but there also exists an alternative synthesis route for CDP-diacylglycerol that takes place in the endoplasmic reticulum. This second route may supplement this pathway. All membrane-localized enzymes are coloured dark green in the image. First, dihydroxyacetone phosphate (or glycerone phosphate) from glycolysis is used by the cytosolic enzyme glycerol-3-phosphate dehydrogenase [NAD(+)] to synthesize sn-glycerol 3-phosphate. Second, the mitochondrial outer membrane enzyme glycerol-3-phosphate acyltransferase esterifies an acyl-group to the sn-1 position of sn-glycerol 3-phosphate to form 1-acyl-sn-glycerol 3-phosphate (lysophosphatidic acid or LPA). Third, the enzyme 1-acyl-sn-glycerol-3-phosphate acyltransferase converts LPA into phosphatidic acid (PA or 1,2-diacyl-sn-glycerol 3-phosphate) by esterifying an acyl-group to the sn-2 position of the glycerol backbone. PA is then transferred to the inner mitochondrial membrane to continue cardiolipin synthesis. Fourth, magnesium-dependent phosphatidate cytidylyltransferase catalyzes the conversion of PA into CDP-diacylglycerol. Fifth, CDP-diacylglycerol--glycerol-3-phosphate 3-phosphatidyltransferase synthesizes phosphatidylglycerophosphate (PGP). Sixth, phosphatidylglycerophosphatase and protein-tyrosine phosphatase dephosphorylates PGP to form phosphatidylglycerol (PG). Last, cardiolipin synthase catalyzes the synthesis of cardiolipin by transferring a phosphatidyl group from a second CDP-diacylglycerol to PG. It requires a divalent metal cation cofactor.

Reactions and transport
1. NADH + Dihydroxyacetone phosphate + Hydrogen Ion => NAD + Glycerol 3-phosphate; catalysed by Glycerol-3-phosphate dehydrogenase [NAD(+)], cytoplasmic (GPD1)
2. Stearoyl-CoA + Glycerol 3-phosphate => Coenzyme A + LPA(18:0/0:0); catalysed by Glycerol-3-phosphate acyltransferase 1, mitochondrial (GPAM)
3. Docosahexaenoyl-CoA + LPA(18:0/0:0) => Coenzyme A + PA(18:0/22:6(4Z,7Z,10Z,13Z,16Z,19Z)); catalysed by 1-acyl-sn-glycerol-3-phosphate acyltransferase epsilon (AGPAT5)
4. Cytidine triphosphate + PA(18:0/22:6(4Z,7Z,10Z,13Z,16Z,19Z)) => CDP-DG(18:0/22:6(4Z,7Z,10Z,13Z,16Z,19Z)) + Pyrophosphate; catalysed by Phosphatidate cytidylyltransferase 2 (CDS2); EC 2.7.7.41
5. CDP-DG(18:0/22:6(4Z,7Z,10Z,13Z,16Z,19Z)) + Glycerol 3-phosphate => Cytidine monophosphate + PGP(18:0/22:6(4Z,7Z,10Z,13Z,16Z,19Z)); catalysed by CDP-diacylglycerol--glycerol-3-phosphate 3-phosphatidyltransferase, mitochondrial (PGS1); EC 2.7.8.5
6. Water + PGP(18:0/22:6(4Z,7Z,10Z,13Z,16Z,19Z)) => PG(18:0/22:6(4Z,7Z,10Z,13Z,16Z,19Z)) + Phosphate; catalysed by Phosphatidylglycerophosphatase and protein-tyrosine phosphatase 1 (PTPMT1)
7. PG(18:0/22:6(4Z,7Z,10Z,13Z,16Z,19Z)) + CDP-DG(22:6(4Z,7Z,10Z,13Z,16Z,19Z)/22:5(7Z,10Z,13Z,16Z,19Z)) => Cytidine monophosphate + CL(18:0/22:6(4Z,7Z,10Z,13Z,16Z,19Z)/22:6(4Z,7Z,10Z,13Z,16Z,19Z)/22:5(7Z,10Z,13Z,16Z,19Z)); catalysed by Cardiolipin synthase (CRLS1)

Linked pathways
Glycolysis via Dihydroxyacetone phosphate

Proteins
Phosphatidate cytidylyltransferase 2 (CDS2, O95674); Cardiolipin synthase (CRLS1, Q9UJA2); CDP-diacylglycerol--glycerol-3-phosphate 3-phosphatidyltransferase, mitochondrial (PGS1, Q32NB8); Glycerol-3-phosphate acyltransferase 1, mitochondrial (GPAM, Q9HCL2); Glycerol-3-phosphate dehydrogenase [NAD(+)], cytoplasmic (GPD1, P21695); Phosphatidylglycerophosphatase and protein-tyrosine phosphatase 1 (PTPMT1, Q8WUK0); 1-acyl-sn-glycerol-3-phosphate acyltransferase epsilon (AGPAT5, Q9NUQ2)

Metabolites
CDP-DG(18:0/22:6(4Z,7Z,10Z,13Z,16Z,19Z)); CDP-DG(22:6(4Z,7Z,10Z,13Z,16Z,19Z)/22:5(7Z,10Z,13Z,16Z,19Z)); CL(18:0/22:6(4Z,7Z,10Z,13Z,16Z,19Z)/22:6(4Z,7Z,10Z,13Z,16Z,19Z)/22:5(7Z,10Z,13Z,16Z,19Z)); Coenzyme A; Cytidine monophosphate; Cytidine triphosphate; Dihydroxyacetone phosphate; Docosahexaenoyl-CoA; Glycerol 3-phosphate; Hydrogen Ion; LPA(18:0/0:0); NAD; NADH; PA(18:0/22:6(4Z,7Z,10Z,13Z,16Z,19Z)); PG(18:0/22:6(4Z,7Z,10Z,13Z,16Z,19Z)); PGP(18:0/22:6(4Z,7Z,10Z,13Z,16Z,19Z)); Phosphate; Pyrophosphate; Stearoyl-CoA; Water

References
PMID 16678169, PMID 21173190, PMID 22409430, PMID 18238778, PMID 16460752, PMID 24549054, PMID 7772607, PMID 14702039, PMID 17974005